2676752.3 (emmamglass/bacterialvaginosis_interactions): Galactose metabolism
Organism: Bifidobacteriaceae bacterium NR044
4 reactions and 6 genes.
The model file names no subsystems; reactions are grouped by the subsystem or pathway that their identifiers have in BiGG, VMH, KEGG or MetaCyc, so a group may be only a fragment of its pathway.
Gene identifiers with a prefix, such as gva:HMPREF0424_1119, appear to be sequence matches in KEGG and can belong to other species.

reaction | equation | compartment | EC | gene rule | PMID
rxn38829_c: 4-epimerase | UDP-glucose ⇌ UDP-galactose | cytosol | 5.1.3.2 | gva:HMPREF0424_1119 | -
rxn00358_c: UDP-D-galactopyranose furanomutase | UDP-galactose ⇌ UDP-D-galacto-1,4-furanose | cytosol | 5.4.99.9 | lacy:A4V08_23345 or gva:HMPREF0424_1179 | -
rxn33488_c: Sucrose Alpha-Glucohydrolase | Sucrose + H2O ⇌ D-Fructose + ALPHA-D-GLUCOSE | cytosol | 3.2.1.10, 3.2.1.20, 3.2.1.26 | gva:HMPREF0424_1332 or gwc:GWCH70_0704 | -
rxn35560_c: Lactose galactohydrolase | beta-Lactose + H2O ⇌ beta D-Galactose + ALPHA-D-GLUCOSE | cytosol | 3.2.1.108 | bbf:BBB_0459 | -